Sulfur metabolism in Pseudomonas putida
Subsystem of 303.754 (emmamglass/ProbioticsAndWomensHealth), a genome-scale metabolic model of Pseudomonas putida. It holds 9 reactions and 30 genes.
The model file names no subsystems; reactions are grouped by the subsystem or pathway that their identifiers have in BiGG, VMH, KEGG or MetaCyc, so a group may be only a fragment of its pathway.
The model names genes by KEGG entries, such as pam:PANA_1376. These are probably homologs, not this organism's own genes.

- Alkanesulfonate + O2 + FMNH2 <=> H2O + FMN + Sulfite + RCHO in the cytosol. alkanesulfonate, reduced-FMN:oxygen oxidoreductase (EC 1.14.14.5), encoded by pam:PANA_1376 or ppg:PputGB1_2164 or ppt:PPS_0231 or ana:alr4777 or ava:Ava_2443 or gbe:GbCGDNIH1_2420 or bmh:BMWSH_1672 or ppud:DW66_0239.
- HCN + H2S2O3 <=> Thiocyanate + H+ + Sulfite in the cytosol. thiosulfate:cyanide sulfurtranserase (EC 2.8.1.1), encoded by ppis:B1L02_02475 or ppuh:B479_02470 or ppt:PPS_4963 or frc:KX01_414 or ppt:PPS_4750 or bra:BRADO1848 or bri:FDF13_08965.
- 3-phosphoadenylylsulfate + trdrd <=> Adenosine 3-5-bisphosphate + H+ + Sulfite + trdox in the cytosol. Phosphoadenylyl-Sulfate Reductase (Thioredoxin) (EC 1.8.4.8), encoded by ppuh:B479_09455 or mmyr:MXMO3_01509 or mev:Metev_0151.
- H2O + O2 + Sulfite => H2O2 + Sulfate + H+ in the cytosol. Sulfite oxidase (EC 1.8.3.1), encoded by bced:DM42_6469 or mhad:B586_12115.
- H2O + 3-phosphoadenylylsulfate => Phosphate + APS in the cytosol. 3'-Phospho-5'-Adenylyl Sulfate 3'-Phosphohydrolase (EC 3.1.3.7), encoded by ppuh:B479_01740 or fra:Francci3_3559.
- APS + FADH2 => FAD + AMP + H+ + Sulfite in the cytosol. Amp,Sulfite:Acceptor Oxidoreductase (Adenosine-5'-Phosphosulfate-Forming) (EC 1.8.99.2), encoded by hor:Hore_02120 or dgi:Desgi_1511.
- Methyl sulfide + H2O + mql7 <=> DMSO + Menaquinol in the cytosol. dimethyl sulfide:menaquinone oxidoreductase (EC 1.8.5.3), encoded by hab:SG26_16945.
- 2 Cytochrome c3+ + H2S <=> H+ + S + 2 Cytochrome c2+ in the cytosol. hydrogen-sulfide:flavocytochrome c oxidoreductase (EC 1.8.2.3), encoded by pgb:H744_1c0344 or vvm:VVMO6_03628 or proc:Ptc2401_00848 or tni:TVNIR_0257.
- Decylubiquinone + 2 H2S2O3 <=> Decylubiquinol + Tetrathionate in the cytosol. thiosulfate:6-decylubiquinone oxidoreductase (EC 1.8.5.2), encoded by clg:Calag_1231.

Genes: pam:PANA_1376, ppg:PputGB1_2164, ppt:PPS_0231, ana:alr4777, ava:Ava_2443, gbe:GbCGDNIH1_2420, bmh:BMWSH_1672, ppud:DW66_0239, ppis:B1L02_02475, ppuh:B479_02470, ppt:PPS_4963, frc:KX01_414, ppt:PPS_4750, bra:BRADO1848, bri:FDF13_08965, ppuh:B479_01740, fra:Francci3_3559, hab:SG26_16945, ppuh:B479_09455, mmyr:MXMO3_01509, mev:Metev_0151, hor:Hore_02120, dgi:Desgi_1511, bced:DM42_6469, mhad:B586_12115, pgb:H744_1c0344, vvm:VVMO6_03628, proc:Ptc2401_00848, tni:TVNIR_0257, clg:Calag_1231